# Fatty acid metabolism - Corynebacterium belfantii
KEGG pathway cbel01212
Organism: Corynebacterium belfantii (Prokaryotes > Bacteria > Actinomycetota > Corynebacterium)
Projected from a reference pathway through KEGG orthologs, so not all of it need apply to this organism.
Class: Pathway map

[Fatty acid biosynthesis, elongation (module M00083, complete in this genome)]
1. Acetyl-[acyl-carrier protein] + Malonyl-[acyl-carrier protein] => Acetoacetyl-[acp]. Acetyl-[acyl-carrier protein] + Malonyl-[acyl-carrier protein] <=> Acetoacetyl-[acp] + CO2 + Acyl-carrier protein (R04355, EC 2.3.1.-). Catalysed by fatty acid synthase, bacteria type: ABMV07_10500.
2. Acetoacetyl-[acp] => (3R)-3-Hydroxybutanoyl-[acyl-carrier protein]. (3R)-3-Hydroxybutanoyl-[acyl-carrier protein] + NADP+ <=> Acetoacetyl-[acp] + NADPH + H+ (R04533, EC 2.3.1.-). Catalysed by fatty acid synthase, bacteria type: ABMV07_10500.
3. (3R)-3-Hydroxybutanoyl-[acyl-carrier protein] => But-2-enoyl-[acyl-carrier protein]. (3R)-3-Hydroxybutanoyl-[acyl-carrier protein] <=> But-2-enoyl-[acyl-carrier protein] + H2O (R04428, EC 2.3.1.-). Catalysed by fatty acid synthase, bacteria type: ABMV07_10500.
4. But-2-enoyl-[acyl-carrier protein] => Butyryl-[acp]. Butyryl-[acp] + NAD+ <=> But-2-enoyl-[acyl-carrier protein] + NADH + H+ (R04429, EC 2.3.1.-). Catalysed by fatty acid synthase, bacteria type: ABMV07_10500.
5. Butyryl-[acp] + Malonyl-[acyl-carrier protein] => 3-Oxohexanoyl-[acp]. Butyryl-[acp] + Malonyl-[acyl-carrier protein] <=> 3-Oxohexanoyl-[acp] + CO2 + Acyl-carrier protein (R04952, EC 2.3.1.-). Catalysed by fatty acid synthase, bacteria type: ABMV07_10500.
6. 3-Oxohexanoyl-[acp] => (3R)-3-Hydroxyhexanoyl-[acyl-carrier protein]. (3R)-3-Hydroxyhexanoyl-[acyl-carrier protein] + NADP+ <=> 3-Oxohexanoyl-[acp] + NADPH + H+ (R04953, EC 2.3.1.-). Catalysed by fatty acid synthase, bacteria type: ABMV07_10500.
7. (3R)-3-Hydroxyhexanoyl-[acyl-carrier protein] => trans-Hex-2-enoyl-[acp]. (3R)-3-Hydroxyhexanoyl-[acyl-carrier protein] <=> trans-Hex-2-enoyl-[acp] + H2O (R04954, EC 2.3.1.-). Catalysed by fatty acid synthase, bacteria type: ABMV07_10500.
8. trans-Hex-2-enoyl-[acp] => Hexanoyl-[acp]. Hexanoyl-[acp] + NAD+ <=> trans-Hex-2-enoyl-[acp] + NADH + H+ (R04955, EC 2.3.1.-). Catalysed by fatty acid synthase, bacteria type: ABMV07_10500.
9. Hexanoyl-[acp] + Malonyl-[acyl-carrier protein] => 3-Oxooctanoyl-[acp]. Hexanoyl-[acp] + Malonyl-[acyl-carrier protein] <=> 3-Oxooctanoyl-[acp] + CO2 + Acyl-carrier protein (R04957, EC 2.3.1.-). Catalysed by fatty acid synthase, bacteria type: ABMV07_10500.
10. 3-Oxooctanoyl-[acp] => (3R)-3-Hydroxyoctanoyl-[acyl-carrier protein]. (3R)-3-Hydroxyoctanoyl-[acyl-carrier protein] + NADP+ <=> 3-Oxooctanoyl-[acp] + NADPH + H+ (R04536, EC 2.3.1.-). Catalysed by fatty acid synthase, bacteria type: ABMV07_10500.
11. (3R)-3-Hydroxyoctanoyl-[acyl-carrier protein] => trans-Oct-2-enoyl-[acp]. (3R)-3-Hydroxyoctanoyl-[acyl-carrier protein] <=> trans-Oct-2-enoyl-[acp] + H2O (R04537, EC 2.3.1.-). Catalysed by fatty acid synthase, bacteria type: ABMV07_10500.
12. trans-Oct-2-enoyl-[acp] => Octanoyl-[acp]. Octanoyl-[acp] + NAD+ <=> trans-Oct-2-enoyl-[acp] + NADH + H+ (R04958, EC 2.3.1.-). Catalysed by fatty acid synthase, bacteria type: ABMV07_10500.
13. Octanoyl-[acp] + Malonyl-[acyl-carrier protein] => 3-Oxodecanoyl-[acp]. Octanoyl-[acp] + Malonyl-[acyl-carrier protein] <=> 3-Oxodecanoyl-[acp] + CO2 + Acyl-carrier protein (R04960, EC 2.3.1.-). Catalysed by fatty acid synthase, bacteria type: ABMV07_10500.
14. 3-Oxodecanoyl-[acp] => (3R)-3-Hydroxydecanoyl-[acyl-carrier protein]. (3R)-3-Hydroxydecanoyl-[acyl-carrier protein] + NADP+ <=> 3-Oxodecanoyl-[acp] + NADPH (R04534, EC 2.3.1.-). Catalysed by fatty acid synthase, bacteria type: ABMV07_10500.
15. (3R)-3-Hydroxydecanoyl-[acyl-carrier protein] => trans-Dec-2-enoyl-[acp]. (3R)-3-Hydroxydecanoyl-[acyl-carrier protein] <=> trans-Dec-2-enoyl-[acp] + H2O (R04535, EC 2.3.1.-). Catalysed by fatty acid synthase, bacteria type: ABMV07_10500.
16. trans-Dec-2-enoyl-[acp] => Decanoyl-[acp]. Decanoyl-[acp] + NAD+ <=> trans-Dec-2-enoyl-[acp] + NADH + H+ (R04961, EC 2.3.1.-). Catalysed by fatty acid synthase, bacteria type: ABMV07_10500.
17. Decanoyl-[acp] + Malonyl-[acyl-carrier protein] => 3-Oxododecanoyl-[acp]. Decanoyl-[acp] + Malonyl-[acyl-carrier protein] <=> 3-Oxododecanoyl-[acp] + CO2 + Acyl-carrier protein (R04963, EC 2.3.1.-). Catalysed by fatty acid synthase, bacteria type: ABMV07_10500.
18. 3-Oxododecanoyl-[acp] => (3R)-3-Hydroxydodecanoyl-[acyl-carrier protein]. (3R)-3-Hydroxydodecanoyl-[acyl-carrier protein] + NADP+ <=> 3-Oxododecanoyl-[acp] + NADPH + H+ (R04964, EC 2.3.1.-). Catalysed by fatty acid synthase, bacteria type: ABMV07_10500.
19. (3R)-3-Hydroxydodecanoyl-[acyl-carrier protein] => trans-Dodec-2-enoyl-[acp]. (3R)-3-Hydroxydodecanoyl-[acyl-carrier protein] <=> trans-Dodec-2-enoyl-[acp] + H2O (R04965, EC 2.3.1.-). Catalysed by fatty acid synthase, bacteria type: ABMV07_10500.
20. trans-Dodec-2-enoyl-[acp] => Dodecanoyl-[acyl-carrier protein]. Dodecanoyl-[acyl-carrier protein] + NAD+ <=> trans-Dodec-2-enoyl-[acp] + NADH + H+ (R04724, EC 2.3.1.-). Catalysed by fatty acid synthase, bacteria type: ABMV07_10500.
21. Dodecanoyl-[acyl-carrier protein] + Malonyl-[acyl-carrier protein] => 3-Oxotetradecanoyl-[acp]. Dodecanoyl-[acyl-carrier protein] + Malonyl-[acyl-carrier protein] <=> 3-Oxotetradecanoyl-[acp] + CO2 + Acyl-carrier protein (R04726, EC 2.3.1.-). Catalysed by fatty acid synthase, bacteria type: ABMV07_10500.
22. 3-Oxotetradecanoyl-[acp] => (3R)-3-Hydroxytetradecanoyl-[acyl-carrier protein]. (3R)-3-Hydroxytetradecanoyl-[acyl-carrier protein] + NADP+ <=> 3-Oxotetradecanoyl-[acp] + NADPH + H+ (R04566, EC 2.3.1.-). Catalysed by fatty acid synthase, bacteria type: ABMV07_10500.
23. (3R)-3-Hydroxytetradecanoyl-[acyl-carrier protein] => trans-Tetradec-2-enoyl-[acp]. (3R)-3-Hydroxytetradecanoyl-[acyl-carrier protein] <=> trans-Tetradec-2-enoyl-[acp] + H2O (R04568, EC 2.3.1.-). Catalysed by fatty acid synthase, bacteria type: ABMV07_10500.
24. trans-Tetradec-2-enoyl-[acp] => Tetradecanoyl-[acp]. Tetradecanoyl-[acp] + NAD+ <=> trans-Tetradec-2-enoyl-[acp] + NADH + H+ (R04966, EC 2.3.1.-). Catalysed by fatty acid synthase, bacteria type: ABMV07_10500.
25. Tetradecanoyl-[acp] + Malonyl-[acyl-carrier protein] => 3-Oxohexadecanoyl-[acp]. Tetradecanoyl-[acp] + Malonyl-[acyl-carrier protein] <=> 3-Oxohexadecanoyl-[acp] + CO2 + Acyl-carrier protein (R04968, EC 2.3.1.-). Catalysed by fatty acid synthase, bacteria type: ABMV07_10500.
26. 3-Oxohexadecanoyl-[acp] => (3R)-3-Hydroxypalmitoyl-[acyl-carrier protein]. (3R)-3-Hydroxypalmitoyl-[acyl-carrier protein] + NADP+ <=> 3-Oxohexadecanoyl-[acp] + NADPH + H+ (R04543, EC 2.3.1.-). Catalysed by fatty acid synthase, bacteria type: ABMV07_10500.
27. (3R)-3-Hydroxypalmitoyl-[acyl-carrier protein] => trans-Hexadec-2-enoyl-[acp]. (3R)-3-Hydroxypalmitoyl-[acyl-carrier protein] <=> trans-Hexadec-2-enoyl-[acp] + H2O (R04544, EC 2.3.1.-). Catalysed by fatty acid synthase, bacteria type: ABMV07_10500.
28. trans-Hexadec-2-enoyl-[acp] => Hexadecanoyl-[acp]. Hexadecanoyl-[acp] + NAD+ <=> trans-Hexadec-2-enoyl-[acp] + NADH + H+ (R04969, EC 2.3.1.-). Catalysed by fatty acid synthase, bacteria type: ABMV07_10500.

[Fatty acid biosynthesis, initiation (module M00082, partly present)]
1. Acetyl-CoA => Malonyl-CoA. ATP + Acetyl-CoA + HCO3- <=> ADP + Orthophosphate + Malonyl-CoA (R00742, EC 6.4.1.2). Catalysed by acetyl-CoA/propionyl-CoA/long-chain acyl-CoA carboxylase, biotin carboxylase, biotin carboxyl carrier protein: ABMV07_03285.
2. Malonyl-CoA => Malonyl-[acyl-carrier protein]. Malonyl-CoA + Acyl-carrier protein <=> CoA + Malonyl-[acyl-carrier protein] (R01626, EC 2.3.1.-). Catalysed by fatty acid synthase, bacteria type: ABMV07_10500.
3. From the substrate of step 1: Acetyl-CoA => Acetyl-[acyl-carrier protein]. Acetyl-CoA + Acyl-carrier protein <=> CoA + Acetyl-[acyl-carrier protein] (R01624, EC 2.3.1.-). Catalysed by fatty acid synthase, bacteria type: ABMV07_10500.
4. Acetyl-[acyl-carrier protein] + Malonyl-[acyl-carrier protein] => Acetoacetyl-[acp]. Reaction R04355 (ABMV07_10500), as in step 1 of module M00083.

[Further reactions]
* Hexadecanoic acid => Palmitoyl-CoA. ATP + Hexadecanoic acid + CoA <=> AMP + Palmitoyl-CoA + Diphosphate (R01280, EC 6.2.1.3). Catalysed by long-chain-fatty-acid---CoA ligase: ABMV07_01870, ABMV07_01875, ABMV07_09600.
* Hexadecanoyl-[acp] => 3-Oxostearoyl-[acp]. Hexadecanoyl-[acp] + Malonyl-[acyl-carrier protein] <=> 3-Oxostearoyl-[acp] + Acyl-carrier protein + CO2 (R07762, EC 2.3.1.-). Catalysed by fatty acid synthase, bacteria type: ABMV07_10500.
* 3-Oxostearoyl-[acp] => (3R)-3-Hydroxyoctadecanoyl-[acyl-carrier protein]. 3-Oxostearoyl-[acp] + NADPH + H+ <=> (3R)-3-Hydroxyoctadecanoyl-[acyl-carrier protein] + NADP+ (R07763, EC 2.3.1.-). Catalysed by fatty acid synthase, bacteria type: ABMV07_10500.
* (3R)-3-Hydroxyoctadecanoyl-[acyl-carrier protein] => (2E)-Octadecenoyl-[acp]. (3R)-3-Hydroxyoctadecanoyl-[acyl-carrier protein] <=> (2E)-Octadecenoyl-[acp] + H2O (R07764, EC 2.3.1.-). Catalysed by fatty acid synthase, bacteria type: ABMV07_10500.
* (2E)-Octadecenoyl-[acp] => Octadecanoyl-[acyl-carrier protein]. (2E)-Octadecenoyl-[acp] + NADH + H+ <=> Octadecanoyl-[acyl-carrier protein] + NAD+ (R07765, EC 2.3.1.-). Catalysed by fatty acid synthase, bacteria type: ABMV07_10500.
* Hexadecanoyl-[acp] => Palmitoyl-CoA. Hexadecanoyl-[acp] + CoA <=> Palmitoyl-CoA + Acyl-carrier protein (R10700, EC 2.3.1.-). Catalysed by fatty acid synthase, bacteria type: ABMV07_10500.
* Links Stearoyl-CoA and Oleoyl-CoA. Stearoyl-CoA + NADPH + H+ + Oxygen <=> Oleoyl-CoA + NADP+ + 2 H2O (R12048, EC 1.14.19.-). Catalysed by NADPH-dependent stearoyl-CoA 9-desaturase: ABMV07_03565; stearoyl-CoA 9-desaturase NADPH oxidoreductase: ABMV07_03560.

[Modules complete in this genome]
* beta-Oxidation, acyl-CoA synthesis (M00086)
* Fatty acid biosynthesis, elongation (M00083)
